Pathway: Selenocompound metabolism - Bifidobacterium animalis subsp. lactis BLC1
KEGG pathway bbc00450
Organism: Bifidobacterium animalis subsp. lactis BLC1 (Prokaryotes > Bacteria > Actinomycetota > Bifidobacterium)
Genes are placed on KEGG's reference pathway by orthology. The organism may not use every step.
Class: Metabolism > Metabolism of other amino acids

[Reactions]
- L-Selenocysteine => L-Alanine + Hydrogen selenide. L-Selenocysteine + Reduced acceptor <=> Hydrogen selenide + L-Alanine + Acceptor (R03599, EC 4.4.1.16). Catalysed by cysteine desulfurase / selenocysteine lyase: BLC1_0875.
- L-Selenocysteine => L-Selenocystathionine. O-Phosphorylhomoserine + L-Selenocysteine <=> L-Selenocystathionine + Orthophosphate (R04944, EC 2.5.1.48). Catalysed by cystathionine gamma-synthase: BLC1_0537.
- L-Selenocystathionine => Selenohomocysteine. L-Selenocystathionine + H2O <=> Selenohomocysteine + Ammonia + Pyruvate (R04941, EC 4.4.1.13). Catalysed by cysteine-S-conjugate beta-lyase: BLC1_0415; cysteine-S-conjugate beta-lyase: BLC1_0909, BLC1_1030.
- Selenohomocysteine => L-Selenomethionine. Selenohomocysteine + 5-Methyltetrahydropteroyltri-L-glutamate <=> L-Selenomethionine + Tetrahydropteroyltri-L-glutamate (R09365, EC 2.1.1.14). Catalysed by 5-methyltetrahydropteroyltriglutamate--homocysteine methyltransferase: BLC1_0844.
- L-Selenomethionine => Selenomethionyl-tRNA(Met). ATP + L-Selenomethionine + tRNA(Met) <=> AMP + Diphosphate + Selenomethionyl-tRNA(Met) (R04773, EC 6.1.1.10). Catalysed by methionyl-tRNA synthetase: BLC1_1487.
- L-Selenocysteine => L-Selenocystathionine. O-Succinyl-L-homoserine + L-Selenocysteine <=> L-Selenocystathionine + Succinate (R04946, EC 2.5.1.48). Catalysed by cystathionine gamma-synthase: BLC1_0537.
- Selenite => Hydrogen selenide. Hydrogen selenide + 3 NADP+ + 3 H2O <=> Selenite + 3 NADPH + 5 H+ (R03596, EC 1.8.1.9). Catalysed by thioredoxin reductase (NADPH): BLC1_0826, BLC1_1564.
- Methylselenic acid => Methaneselenol. 2 NADPH + 2 H+ + Methylselenic acid <=> 2 NADP+ + 2 H2O + Methaneselenol (R09372, EC 1.8.1.9). Catalysed by thioredoxin reductase (NADPH): BLC1_0826, BLC1_1564.
